SRR9220153.asm1 (Gibbons-Lab/2021_microbiome_course_data): Alternate Carbon Metabolism
Organism: an organism or community that the file does not name
208 reactions and 243 genes.
The model file names no subsystems; reactions are grouped by the subsystem or pathway that their identifiers have in BiGG, VMH, KEGG or MetaCyc, so a group may be only a fragment of its pathway.

- (S)-Propane-1,2-diol [extracellular space] ⇌ (S)-Propane-1,2-diol [cytosol]. S-Propane-1,2-diol facilitated transport, encoded by k141_11_29.
- H+ + L-Lactaldehyde + Nicotinamide adenine dinucleotide - reduced ⇌ (S)-Propane-1,2-diol + Nicotinamide adenine dinucleotide in the cytosol. Lacaldehyde reductase (S-propane-1,2-diol forming) (EC 1.1.1.77), encoded by k141_241_15 or k141_292_77.
- 3-Hydroxypropanal + H+ + Nicotinamide adenine dinucleotide phosphate - reduced ⇌ 1,3-Propanediol + Nicotinamide adenine dinucleotide phosphate in the cytosol. 1,3-propanediol dehydrogenase, encoded by k141_122_23.
- 2-Dehydro-D-gluconate + H+ + Nicotinamide adenine dinucleotide - reduced → D-Gluconate + Nicotinamide adenine dinucleotide in the cytosol. 2-dehydro-D-gluconate reductase (NADH), encoded by k141_113_17.
- D-Gluconate + Nicotinamide adenine dinucleotide ⇌ 5-Dehydro-D-gluconate + H+ + Nicotinamide adenine dinucleotide - reduced in the cytosol. 5-keto-D-gluconate 5-reductase, encoded by k141_292_31 or k141_56_121.
- 5-Dehydro-D-gluconate + H+ + Nicotinamide adenine dinucleotide phosphate - reduced → D-Gluconate + Nicotinamide adenine dinucleotide phosphate in the cytosol. 5-dehydro-D-gluconate reductase (EC 1.1.1.69), encoded by k141_292_31 or k141_56_121.
- ATP + D-Gluconate → 6-Phospho-D-gluconate + ADP + H+ in the cytosol. Gluconokinase (EC 2.7.1.12), encoded by k141_113_4 or k141_214_97 or k141_56_123.
- 6-Phospho-D-gluconate + H2O → D-Gluconate + Phosphate in the cytosol. Phosphogluconate phosphatase, encoded by k141_22_32 or k141_56_34.
- 5-Dehydro-D-gluconate + H+ + Nicotinamide adenine dinucleotide - reduced ⇌ L-Idonate + Nicotinamide adenine dinucleotide in the cytosol. L-idonate 5-dehydrogenase (EC 1.1.1.264, 1.1.1.366), no gene assigned.
- 2-Dehydro-D-gluconate + H+ + Nicotinamide adenine dinucleotide phosphate - reduced → D-Gluconate + Nicotinamide adenine dinucleotide phosphate in the cytosol. 2-dehydro-D-gluconate reductase (NADPH) (EC 1.1.1.215), encoded by k141_113_17.
- 2-Hydroxyhepta-2-4-dienedioate + H2O → 2,4-Dihydroxyhept-2-enedioate in the cytosol. 2hh24dd hydratase, encoded by k141_241_9.
- 2,4-Dihydroxyhept-2-enedioate → Pyruvate + Succinic semialdehyde in the cytosol. 2,4-dihydroxyhept-2-ene-1,7-dioic acid aldolase (EC 4.1.2.52), encoded by k141_111_60.
- 2-Dehydro-3-deoxy-D-galactonate 6-phosphate ⇌ Glyceraldehyde 3-phosphate + Pyruvate in the cytosol. 2-dehydro-3-deoxy-6-phosphogalactonate aldolase (EC 4.1.2.21, 4.1.2.55), encoded by k141_225_16.
- Glyceraldehyde 3-phosphate + H2O → D-Glyceraldehyde + Phosphate in the cytosol. Glyceraldehyde-3-phosphate phosphatase, encoded by k141_55_36.
- D-Glyceraldehyde + H+ + Nicotinamide adenine dinucleotide - reduced ⇌ Glycerol + Nicotinamide adenine dinucleotide in the cytosol. Alcohol dehydrogenase (glycerol) (EC 1.1.1.21, 1.1.1.72), encoded by k141_122_23 or k141_165_22 or k141_171_10 or k141_18_47 or k141_230_11 or k141_230_13 or k141_241_15 or k141_295_24.
- Glycerol + Nicotinamide adenine dinucleotide → Dihydroxyacetone + H+ + Nicotinamide adenine dinucleotide - reduced in the cytosol. Glycerol dehydrogenase (EC 1.1.1.6), encoded by k141_11_51 or k141_205_28 or k141_214_168.
- Dihydroxyacetone + Phosphoenolpyruvate → Dihydroxyacetone phosphate + Pyruvate in the cytosol. Dihydroxyacetone phosphotransferase (EC 2.7.1.121), encoded by (k141_95_16 and k141_95_17) or (k141_289_14 and k141_95_16 and k141_95_17) or (k141_289_13 and k141_289_14 and k141_95_16 and k141_95_17 and k141_95_18).
- Dihydroxyacetone phosphate + H2O → Dihydroxyacetone + Phosphate in the cytosol. Alkaline phosphatase (EC 3.1.3.1, 3.1.3.2), encoded by k141_241_35 or k141_56_34.
- L-Fuculose 1-phosphate ⇌ Dihydroxyacetone phosphate + L-Lactaldehyde in the cytosol. L-fuculose 1-phosphate aldolase (EC 4.1.2.17), encoded by k141_292_76 or k141_49_6 or k141_56_81.
- Glycerol 3-phosphate + Nicotinamide adenine dinucleotide phosphate ⇌ Dihydroxyacetone phosphate + H+ + Nicotinamide adenine dinucleotide phosphate - reduced in the cytosol. Glycerol-3-phosphate dehydrogenase (NADP) (EC 1.1.1.94), encoded by k141_299_55.
- L-Rhamnulose 1-phosphate ⇌ Dihydroxyacetone phosphate + L-Lactaldehyde in the cytosol. Rhamnulose-1-phosphate aldolase (EC 4.1.2.19), encoded by k141_11_3 or k141_11_5.
- D-Tagatose 1,6-biphosphate ⇌ Dihydroxyacetone phosphate + Glyceraldehyde 3-phosphate in the cytosol. Tagatose-bisphosphate aldolase (EC 4.1.2.40), encoded by k141_107_41 or (k141_107_34 and k141_107_41) or (k141_107_34 and k141_165_13) or (k141_165_13 and k141_245_2) or (k141_245_2 and k141_245_3).
- H2O + L-Lactaldehyde + Nicotinamide adenine dinucleotide → 2 H+ + L-Lactate + Nicotinamide adenine dinucleotide - reduced in the cytosol. Lactaldehyde dehydrogenase (EC 1.2.1.22), encoded by k141_118_12 or k141_230_13 or k141_274_51 or k141_6_9.
- H+ + L-Lactaldehyde + Nicotinamide adenine dinucleotide phosphate - reduced → (S)-Propane-1,2-diol + Nicotinamide adenine dinucleotide phosphate in the cytosol. Lacaldehyde reductase (S-propane-1,2-diol forming), encoded by k141_92_5.
- Methylisocitrate ⇌ Pyruvate + Succinate in the cytosol. Methylisocitrate lyase (EC 4.1.3.30), encoded by k141_43_13.
- 3-Methylbutanoic acid + Succinyl-CoA ⇌ Isovaleryl-CoA + Succinate in the cytosol. 3-oxoacid CoA-transferase (Succinyl-CoA: 3-methylbutanoate), encoded by k141_78_4.
- Flavin adenine dinucleotide oxidized + Isovaleryl-CoA ⇌ 3-Methylbut-2-enoyl-CoA + Flavin adenine dinucleotide reduced in the cytosol. 3-Methylbutanoyl-CoA:(acceptor) 2,3-oxidoreductase (EC 1.3.8.4, 1.3.8.7, 1.3.99.10), encoded by k141_297_72.
- Propanoyl-CoA + Succinate → Propionate (n-C3:0) + Succinyl-CoA in the cytosol. Propanoyl-CoA: succinate CoA-transferase (EC 2.8.3.1), encoded by k141_78_4.
- ATP + Coenzyme A + Propionate (n-C3:0) → ADP + Phosphate + Propanoyl-CoA in the cytosol. Acetate-CoA ligase (ADP-forming) (EC 6.2.1.13), encoded by k141_49_135.
- H2O + Oxaloacetate + Propanoyl-CoA → 2-Methylcitrate + Coenzyme A + H+ in the cytosol. 2-methylcitrate synthase (EC 2.3.3.5), encoded by k141_207_35.
- 2-Methylcitrate → Cis-2-Methylaconitate + H2O in the cytosol. 2-methylcitrate dehydratase (EC 4.2.1.79), no gene assigned.
- Cis-2-Methylaconitate + H2O ⇌ Methylisocitrate in the cytosol. 2-methylisocitrate dehydratase (EC 4.2.1.99), encoded by k141_274_22 or k141_285_19 or k141_294_110.
- Nicotinamide adenine dinucleotide phosphate + Propanoyl-CoA ⇌ H+ + Nicotinamide adenine dinucleotide phosphate - reduced + Propenoyl-CoA in the cytosol. Propanoyl-CoA:NADP+ 2-oxidoreductase (EC 1.3.1.-, 1.3.1.84), encoded by k141_165_22.
- Phosphate + Propanoyl-CoA → Coenzyme A + Propanoyl phosphate in the cytosol. Phosphate acetyltransferase (EC 2.3.1.222, 2.3.1.8), encoded by k141_111_110 or k141_118_4 or k141_146_4.
- ADP + Propanoyl phosphate ⇌ ATP + Propionate (n-C3:0) in the cytosol. Propionate kinase (EC 2.7.2.15), encoded by k141_107_20 or k141_111_109 or k141_118_9 or k141_213_31.
- Succinyl-CoA → (S)-Methylmalonyl-CoA in the cytosol. Methylmalonyl-CoA mutase, encoded by k141_78_7.
- H+ + (S)-Methylmalonyl-CoA → CO2 + Propanoyl-CoA in the cytosol. Methylmalonyl-CoA decarboxylase (EC 4.1.1.41, 4.1.1.9), encoded by k141_78_5.
- (R)-Methylmalonyl-CoA ⇌ (S)-Methylmalonyl-CoA in the cytosol. Methylmalonyl-CoA epimerase (EC 5.1.99.1), no gene assigned.
- Succinyl-CoA → (R)-Methylmalonyl-CoA in the cytosol. Methylmalonyl-CoA mutase (EC 5.4.99.2), encoded by k141_78_7.
- ATP + Glycerol → ADP + Glycerol 3-phosphate + H+ in the cytosol. Glycerol kinase (EC 2.7.1.30), encoded by k141_11_28 or k141_292_73 or k141_56_123.
- Glycerol 3-phosphate + H2O → Glycerol + Phosphate in the cytosol. Glycerol-3-phosphatase (EC 3.1.3.2, 3.1.3.21), encoded by k141_111_106 or k141_294_57 or k141_99_3.
- 3-hydroxycinnamic acid + H+ + Nicotinamide adenine dinucleotide - reduced + O2 → 2,3-dihydroxicinnamic acid + H2O + Nicotinamide adenine dinucleotide in the cytosol. 3-hydroxycinnamate hydroxylase (EC 1.14.13.127), encoded by k141_241_6.
- 2,3-dihydroxicinnamic acid + O2 → H+ + 2-hydroxy-6-ketononatrienedioate in the cytosol. 2,3-dihydroxycinnamate 1,2-dioxygenase (EC 1.13.11.16), encoded by k141_241_7.
- H2O + 2-hydroxy-6-ketononatrienedioate → Fumarate + H+ + 2-Oxopent-4-enoate in the cytosol. 2-hydroxy-6-ketononotrienedioate hydrolase (EC 3.7.1.14), encoded by k141_241_8.
- H2O + 2-Oxopent-4-enoate → 4-Hydroxy-2-oxopentanoate in the cytosol. 2-oxopent-4-enoate hydratase (EC 4.2.1.80), encoded by k141_241_9.
- 4-Hydroxy-2-oxopentanoate → Acetaldehyde + Pyruvate in the cytosol. 4-hydroxy-2-oxopentanoate aldolase (EC 4.1.2.n4, 4.1.3.39), encoded by k141_241_11.
- Acetaldehyde + H2O + Nicotinamide adenine dinucleotide → Acetate + 2 H+ + Nicotinamide adenine dinucleotide - reduced in the cytosol. Aldehyde dehydrogenase (acetaldehyde, NAD) (EC 1.2.1.3, 1.2.1.5), encoded by k141_118_12 or k141_230_13 or k141_274_51 or k141_289_43 or k141_55_55 or k141_56_4.
- Acetaldehyde + H2O + Nicotinamide adenine dinucleotide phosphate → Acetate + 2 H+ + Nicotinamide adenine dinucleotide phosphate - reduced in the cytosol. Aldehyde dehydrogenase (acetaldehyde, NADP) (EC 1.2.1.-, 1.2.1.4, 1.2.1.5), encoded by k141_118_12 or k141_122_17 or k141_122_23 or k141_230_13 or k141_255_15 or k141_274_51 or k141_92_5.
- 3-(3-hydroxy-phenyl)propionate + H+ + Nicotinamide adenine dinucleotide - reduced + O2 → 3-(2,3-Dihydroxyphenyl)propanoate + H2O + Nicotinamide adenine dinucleotide in the cytosol. 3-(3-hydroxy-phenyl)propionate hydroxylase (EC 1.14.13.127), encoded by k141_241_6.
- 3-(2,3-Dihydroxyphenyl)propanoate + O2 → H+ + 2-Hydroxy-6-oxonona-2,4-diene-1,9-dioate in the cytosol. 2,3-dihydroxypheylpropionate 1,2-dioxygenase (EC 1.13.11.16), encoded by k141_241_7.
- H2O + 2-Hydroxy-6-oxonona-2,4-diene-1,9-dioate → H+ + 2-Oxopent-4-enoate + Succinate in the cytosol. 2-hydroxy-6-ketonona-2,4-dienedioic acid hydrolase (EC 3.7.1.14), encoded by k141_241_8.
- 1,4-alpha-D-glucan → Maltohexaose in the cytosol. Alpha-amylase, encoded by k141_213_5.
- Maltose + Maltohexaose → D-Glucose + Maltoheptaose in the cytosol. Amylomaltase (maltohexaose) (EC 2.4.1.25), encoded by k141_214_74.
- D-Glucose ⇌ D-Fructose in the cytosol. Xylose isomerase (EC 5.3.1.5), encoded by k141_113_3.
- ATP + D-Fructose → ADP + D-Fructose 6-phosphate + H+ in the cytosol. Hexokinase (D-fructose:ATP) (EC 2.7.1.1, 2.7.1.4), encoded by k141_165_17 or k141_241_46 or k141_303_6 or k141_55_81.
- Allulose 6-phosphate ⇌ D-Fructose 6-phosphate in the cytosol. Allulose 6-phosphate epimerase (EC 5.1.3.-), encoded by k141_49_116.
- D-Fructose 6-phosphate + H2O → D-Fructose + Phosphate in the cytosol. D-fructose 6-phosphate phosphatase, encoded by k141_111_106 or k141_117_58 or k141_225_12 or k141_294_57 or k141_56_34.
- D-Mannitol 1-phosphate + Nicotinamide adenine dinucleotide ⇌ D-Fructose 6-phosphate + H+ + Nicotinamide adenine dinucleotide - reduced in the cytosol. Mannitol-1-phosphate 5-dehydrogenase (EC 1.1.1.17), encoded by k141_230_4.
- D-Mannose 6-phosphate ⇌ D-Fructose 6-phosphate in the cytosol. Mannose-6-phosphate isomerase (EC 5.3.1.8), encoded by k141_202_44 or k141_91_2.
- Nicotinamide adenine dinucleotide + D-Sorbitol 6-phosphate ⇌ D-Fructose 6-phosphate + H+ + Nicotinamide adenine dinucleotide - reduced in the cytosol. Sorbitol-6-phosphate dehydrogenase (EC 1.1.1.140), encoded by k141_56_45.
- H2O + Maltoheptaose → D-Glucose + Maltohexaose in the cytosol. Maltodextrin glucosidase (maltoheptaose) (EC 3.2.1.20), encoded by k141_219_12 or k141_282_13 or k141_294_61.
- H2O + Maltohexaose → D-Glucose + Maltopentaose in the cytosol. Maltodextrin glucosidase (maltohexaose) (EC 3.2.1.20), encoded by k141_219_12 or k141_282_13 or k141_294_61.
- Maltose + Maltopentaose → D-Glucose + Maltohexaose in the cytosol. Amylomaltase (maltopentaose) (EC 2.4.1.25), encoded by k141_214_74.
- Maltohexaose + Phosphate ⇌ D-Glucose 1-phosphate + Maltopentaose in the cytosol. Maltodextrin phosphorylase (maltohexaose) (EC 2.4.1.1), encoded by k141_214_75.
- Maltopentaose + Phosphate ⇌ D-Glucose 1-phosphate + Maltotetraose in the cytosol. Maltodextrin phosphorylase (maltopentaose) (EC 2.4.1.1), encoded by k141_214_75.
- Maltoheptaose + Phosphate ⇌ D-Glucose 1-phosphate + Maltohexaose in the cytosol. Maltodextrin phosphorylase (maltoheptaose) (EC 2.4.1.1), encoded by k141_214_75.
- D-Glucose 1-phosphate ⇌ D-Glucose 6-phosphate in the cytosol. Phosphoglucomutase (EC 5.4.2.2, 5.4.2.5, 5.4.2.8), encoded by k141_202_45 or k141_214_169 or k141_274_63 or k141_299_51 or k141_56_34 or k141_62_47 or k141_99_16.
- D-Glucose 6-phosphate + UDPglucose → H+ + Alpha,alpha'-Trehalose 6-phosphate + UDP in the cytosol. Alpha,alpha-trehalose-phosphate synthase (UDP-forming) (EC 2.4.1.15), encoded by k141_213_32.
- H2O + Alpha,alpha'-Trehalose 6-phosphate → D-Glucose 6-phosphate + D-Glucose in the cytosol. Trehalose-6-phosphate hydrolase (EC 3.2.1.122, 3.2.1.93), encoded by k141_219_12.
- H2O + Alpha,alpha'-Trehalose 6-phosphate → Phosphate + Trehalose in the cytosol. Trehalose-phosphatase (EC 3.1.3.12), encoded by k141_107_20 or k141_213_31 or k141_213_32 or k141_274_62.
- Trehalose ⇌ Maltose in the cytosol. Maltose trehalose isomerase (EC 5.4.99.16), encoded by k141_219_12 or k141_230_34.
- Maltose + Maltotriose → D-Glucose + Maltotetraose in the cytosol. Amylomaltase (maltotriose) (EC 2.4.1.25), encoded by k141_214_74.
- Maltose + Maltotetraose → D-Glucose + Maltopentaose in the cytosol. Amylomaltase (maltotetraose) (EC 2.4.1.25), encoded by k141_214_74.
- H2O + Maltopentaose → D-Glucose + Maltotetraose in the cytosol. Maltodextrin glucosidase (maltopentaose) (EC 3.2.1.20, 3.2.1.74), encoded by k141_219_12 or k141_282_13 or k141_294_61.
- H2O + Maltotetraose → D-Glucose + Maltotriose in the cytosol. Maltodextrin glucosidase (maltotetraose), encoded by k141_219_12 or k141_282_13 or k141_294_61.
- H2O + Maltotriose → D-Glucose + Maltose in the cytosol. Maltodextrin glucosidase (maltotriose) (EC 3.2.1.20), encoded by k141_219_12 or k141_282_13 or k141_294_61.
- H2O + Trehalose → 2 D-Glucose in the cytosol. Alpha,alpha-trehalase (EC 3.2.1.28), encoded by k141_159_3 or k141_95_19.
- Phosphate + Trehalose → D-Glucose 1-phosphate + D-Glucose in the cytosol. TREP, encoded by k141_274_62.
- Alpha-D-Galactose 1-phosphate + UDPglucose ⇌ D-Glucose 1-phosphate + UDPgalactose in the cytosol. UDPglucose--hexose-1-phosphate uridylyltransferase (EC 2.7.7.12), encoded by k141_294_124.
- UDPglucose ⇌ UDPgalactose in the cytosol. UDPglucose 4-epimerase (EC 5.1.3.2), encoded by k141_202_52 or k141_294_123 or k141_299_45.
- 1,4-alpha-D-glucan → Maltohexaose in the periplasm. Alpha-amylase (periplasm), encoded by k141_230_34.
- Arbutin 6-phosphate + H2O → D-Glucose 6-phosphate + Hydroquinone in the cytosol. Arbutin 6-phosphate glucohydrolase (EC 3.2.1.86), encoded by k141_175_24 or k141_55_43 or k141_56_56 or k141_78_24 or (k141_55_43 and k141_78_24).
- N-acetylmuramate 6-phosphate + H2O → N-Acetyl-D-glucosamine 6-phosphate + D-Lactate in the cytosol. N-acetylmuramate 6-phosphate hydrolase (EC 4.2.1.126), encoded by k141_289_25.
- N-Acetyl-D-glucosamine 6-phosphate + H2O → Acetate + D-Glucosamine 6-phosphate in the cytosol. N-acetylglucosamine-6-phosphate deacetylase (EC 3.5.1.25), encoded by k141_107_39 or k141_99_5.
- D-Glucosamine 6-phosphate + H2O → D-Fructose 6-phosphate + Ammonium in the cytosol. Glucosamine-6-phosphate deaminase (EC 3.5.99.6), encoded by k141_62_76 or k141_99_6.
- N-Acetyl-D-mannosamine 6-phosphate ⇌ N-Acetyl-D-glucosamine 6-phosphate in the cytosol. N-acetylmannosamine 6-phosphate epimerase (EC 5.1.3.9), encoded by k141_62_5.
- N-Acetylneuraminate → N-Acetyl-D-mannosamine + Pyruvate in the cytosol. N-Acetylneuraminate lyase (EC 4.1.3.3), encoded by k141_62_3.
- N-Acetyl-D-mannosamine + ATP → N-Acetyl-D-mannosamine 6-phosphate + ADP + H+ in the cytosol. N-acetyl-D-mannosamine kinase (EC 2.7.1.60), encoded by k141_62_6.
- Adenosine + H2O → Adenine + D-Ribose in the cytosol. Adenosine hydrolase (EC 3.2.2.1, 3.2.2.7, 3.2.2.8), encoded by k141_297_81 or k141_75_15.
- ATP + D-Ribose → ADP + H+ + Alpha-D-Ribose 5-phosphate in the cytosol. Ribokinase (EC 2.7.1.15), encoded by k141_109_6 or k141_243_26.
- Alpha-D-Ribose 1-phosphate ⇌ Alpha-D-Ribose 5-phosphate in the cytosol. Phosphopentomutase (EC 5.4.2.2, 5.4.2.7), encoded by k141_149_29 or k141_202_45 or k141_214_37 or k141_62_47.
- H2O + Alpha-D-Ribose 5-phosphate → Phosphate + D-Ribose in the cytosol. Ribose 5-phosphate phosphatase, encoded by k141_111_106 or k141_225_12 or k141_294_57 or k141_56_34 or k141_99_3.
- Butanol + Nicotinamide adenine dinucleotide ⇌ Butanal + H+ + Nicotinamide adenine dinucleotide - reduced in the cytosol. Alcohol dehydrogenase (butanol) (EC 1.1.1.-), encoded by k141_18_47 or k141_230_11.
- Butanal + H2O + Nicotinamide adenine dinucleotide → Butyrate (n-C4:0) + 2 H+ + Nicotinamide adenine dinucleotide - reduced in the cytosol. Aldehyde dehydrogenase (butanal, NAD), encoded by k141_274_51.
- Acetyl-CoA + Butyrate (n-C4:0) → Acetate + Butanoyl-CoA in the cytosol. Acetyl-CoA:butyrate-CoA transferase (EC 2.8.3.8), encoded by k141_111_31 and k141_111_32.
- H2O + Nicotinamide adenine dinucleotide + Phenylacetaldehyde ⇌ 2 H+ + Nicotinamide adenine dinucleotide - reduced + Phenylacetic acid in the cytosol. Aldehyde dehydrogenase (phenylacetaldehyde, NAD) (EC 1.2.1.39, 1.2.1.5), encoded by k141_118_12 or k141_230_13 or k141_274_51 or k141_6_33.
- H2O + Nicotinamide adenine dinucleotide phosphate + Propanal → 2 H+ + Nicotinamide adenine dinucleotide phosphate - reduced + Propionate (n-C3:0) in the cytosol. Aldehyde dehydrogenase (propanal, NADP), encoded by k141_122_23 or k141_230_13 or k141_92_5.
- D-Allose + ATP → ADP + D-Allose 6-phosphate + H+ in the cytosol. Allose kinase (EC 2.7.1.55), encoded by k141_49_117.
- D-Allose 6-phosphate ⇌ Allulose 6-phosphate in the cytosol. Allose 6-phosphate isomerase (EC 5.3.1.6), encoded by k141_49_110.
- Allantoate + 2 H2O + 2 H+ → CO2 + 2 Ammonium + (-)-Ureidoglycolate in the cytosol. Allantoate amidohydrolase (EC 3.5.3.9), encoded by k141_67_17 or k141_67_18.
- D-Altronate → 2-Dehydro-3-deoxy-D-gluconate + H2O in the cytosol. Altronate hydrolase (EC 4.2.1.7), encoded by k141_223_7.
- 2-Dehydro-3-deoxy-D-gluconate + ATP → 2-Dehydro-3-deoxy-D-gluconate 6-phosphate + ADP + H+ in the cytosol. 2-dehydro-3-deoxygluconokinase (EC 2.7.1.178, 2.7.1.45), encoded by k141_109_6 or k141_267_3 or k141_303_6.
- D Arabinose ⇌ D-Ribulose in the cytosol. L-fucose isomerase (EC 5.3.1.3), encoded by k141_292_74.
- L-Arabinose ⇌ L-Ribulose in the cytosol. L-arabinose isomerase (EC 5.3.1.4, 5.3.1.5), encoded by k141_297_49.
- ATP + L-Ribulose → ADP + H+ + L-Ribulose 5-phosphate in the cytosol. L-ribulokinase (L-ribulose) (EC 2.7.1.16), encoded by k141_292_73 or k141_297_48.
- L-Ribulose 5-phosphate ⇌ D-Xylulose 5-phosphate in the cytosol. L-ribulose-phosphate 4-epimerase (EC 5.1.3.4), encoded by k141_214_43 or k141_230_22 or k141_297_50 or k141_49_6.
- L-ascorbate-6-phosphate + H2O → 3-keto-L-gulonate-6-phosphate + H+ in the cytosol. L-ascorbate 6-phosphate lactonase (EC 3.1.1.-), encoded by k141_49_12.
- 3-keto-L-gulonate-6-phosphate + H+ → CO2 + L-Xylulose 5-phosphate in the cytosol. 3-keto-L-gulonate 6-phosphate decarboxylase (EC 4.1.1.85), encoded by k141_230_24 or k141_49_8.
- L-Xylulose 5-phosphate → L-Ribulose 5-phosphate in the cytosol. L-xylulose 5-phosphate 3-epimerase (EC 5.-.-.-, 5.1.3.22), encoded by k141_230_23 or k141_49_7.
- 6-Phospho-beta-D-glucosyl-(1,4)-D-glucose + H2O → D-Glucose 6-phosphate + D-Glucose in the cytosol. 6-phospho-beta-glucosidase, encoded by k141_175_24 or k141_55_43 or k141_56_56 or k141_78_24.
- Cyclic diguanosine monophosphate + H2O → 5-Phosphoguanylyl(3->5)guanosine + H+ in the cytosol. 3,5-cyclic-nucleotide phosphodiesterase, encoded by k141_108_13 or k141_111_30 or k141_146_46 or k141_171_21 or k141_202_11 or k141_274_32 or k141_303_5 or k141_303_9 or k141_55_139.
- Trans-Cinnamate + H+ + Nicotinamide adenine dinucleotide - reduced + O2 → Cis-3-(3-carboxyethenyl)-3,5-cyclohexadiene-1,2-diol + Nicotinamide adenine dinucleotide in the cytosol. Cinnamate dioxygenase (EC 1.14.12.19), encoded by k141_295_17 and k141_295_18 and k141_295_19 and k141_295_21.
- Cis-3-(3-carboxyethenyl)-3,5-cyclohexadiene-1,2-diol + Nicotinamide adenine dinucleotide → 2,3-dihydroxicinnamic acid + H+ + Nicotinamide adenine dinucleotide - reduced in the cytosol. 2,3-dihydroxycinnamate dehydrogenase (EC 1.3.1.87), encoded by k141_295_20.
- Cytidine + H2O → Cytosine + D-Ribose in the cytosol. Cytidine hydrolase (EC 3.2.2.3, 3.2.2.8), encoded by k141_209_30 or k141_297_81 or k141_75_15.
- 2,3-diaminopropionate + H2O + H+ → 2 Ammonium + Pyruvate in the cytosol. 2,3-diaminopropionate amonnia lyase (EC 4.3.1.15), no gene assigned.
- Diacetylchitobiose-6-phosphate + H2O → N-Acetyl-D-glucosamine 6-phosphate + N-Acetyl-D-glucosamine in the cytosol. Diacetylchitobiose-6-phosphate hydrolase, encoded by k141_55_43.
- 2,5-diketo-D-gluconate + H+ + Nicotinamide adenine dinucleotide phosphate - reduced → 2-Dehydro-L-gulonate + Nicotinamide adenine dinucleotide phosphate in the cytosol. 2,5-diketo-D-gluconate reductase, encoded by k141_122_24 or k141_272_91.
- 2-Dehydro-L-gulonate + H+ + Nicotinamide adenine dinucleotide - reduced → D-Gluconate + Nicotinamide adenine dinucleotide in the cytosol. 2-Dehydro-L-gulonate reductase to gluconate (NADH), encoded by k141_113_17.
- 2-Dehydro-L-gulonate + H+ + Nicotinamide adenine dinucleotide phosphate - reduced → D-Gluconate + Nicotinamide adenine dinucleotide phosphate in the cytosol. 2-Dehydro-L-gulonate reductase to gluconate (NADPH), encoded by k141_113_17.
- 2-Dehydro-L-gulonate + H+ + Nicotinamide adenine dinucleotide - reduced → L-Idonate + Nicotinamide adenine dinucleotide in the cytosol. 2-dehydro-L-gulonate reductase (NADH), encoded by k141_113_17.
- 2-Dehydro-L-gulonate + H+ + Nicotinamide adenine dinucleotide phosphate - reduced → L-Idonate + Nicotinamide adenine dinucleotide phosphate in the cytosol. 2-dehydro-L-gulonate reductase (NADPH), encoded by k141_113_17.
- 2,5-diketo-D-gluconate + H+ + Nicotinamide adenine dinucleotide - reduced → 5-Dehydro-D-gluconate + Nicotinamide adenine dinucleotide in the cytosol. 2,5-diketo-D-gluconate reductase (NADH), encoded by k141_113_17.
- 2,5-diketo-D-gluconate + H+ + Nicotinamide adenine dinucleotide phosphate - reduced → 5-Dehydro-D-gluconate + Nicotinamide adenine dinucleotide phosphate in the cytosol. 2,5-diketo-D-gluconate reductase (NADPH) (EC 1.1.1.215), encoded by k141_113_17.
- ATP + Deoxyribose → 2-Deoxy-D-ribose 5-phosphate + ADP + H+ in the cytosol. Deoxyribokinase (EC 2.7.1.15), encoded by k141_109_6 or k141_243_26.
- 2-Deoxy-D-ribose 5-phosphate → Acetaldehyde + Glyceraldehyde 3-phosphate in the cytosol. Deoxyribose-phosphate aldolase (EC 4.1.2.4), encoded by k141_149_31.
- 2-Deoxy-D-ribose 1-phosphate ⇌ 2-Deoxy-D-ribose 5-phosphate in the cytosol. Phosphopentomutase 2 (deoxyribose) (EC 5.4.2.7), encoded by k141_149_29.
- D-tartrate → H2O + Oxaloacetate in the cytosol. D(-)-tartrate dehydratase (EC 4.2.1.81), encoded by k141_49_79 or k141_56_113 or k141_91_1.
- D-Fructose 1-phosphate + H2O → D-Fructose + Phosphate in the cytosol. D-fructose 1-phosphate phosphatase, encoded by k141_111_106 or k141_225_12 or k141_294_57 or k141_56_34.
- L-Fucose ⇌ L-fuculose in the cytosol. L-fucose isomerase (EC 5.3.1.3), encoded by k141_292_74.
- ATP + L-fuculose → ADP + L-Fuculose 1-phosphate + H+ in the cytosol. L-fuculokinase (EC 2.7.1.51), encoded by k141_292_73.
- H2O + Sucrose 6-phosphate → D-Fructose + D-Glucose 6-phosphate in the cytosol. Beta-fructofuranosidase (EC 3.2.1.26), no gene assigned.
- ATP + D-Fructose 1-phosphate → ADP + D-Fructose 1,6-bisphosphate + H+ in the cytosol. Fructose-1-phosphate kinase (EC 2.7.1.56), encoded by k141_108_22.
- Glycerol 2-phosphate + H2O → Glycerol + Phosphate in the cytosol. Glycerol-2-phosphate phosphatase (EC 3.1.3.19), encoded by k141_295_12.
- Glycerol 2-phosphate + H2O → Glycerol + Phosphate in the periplasm. Glycerol 2-phosphate phosphatase (periplasmic) (EC 3.1.3.19), encoded by k141_241_35 or k141_69_17.
- D-Galactarate → 5-Dehydro-4-deoxy-D-glucarate + H2O in the cytosol. Galactarate dehydratase (EC 4.2.1.42), encoded by k141_107_30 or k141_11_66.
- 5-Dehydro-4-deoxy-D-glucarate → 2-Hydroxy-3-oxopropanoate + Pyruvate in the cytosol. 5-dehydro-4-deoxyglucarate aldolase (EC 4.1.2.20), encoded by k141_107_28.
- Hydroxypyruvate ⇌ 2-Hydroxy-3-oxopropanoate in the cytosol. Hydroxypyruvate isomerase (EC 5.3.1.22), encoded by k141_255_6 or k141_56_82.
- 2-Hydroxy-3-oxopropanoate + H+ + Nicotinamide adenine dinucleotide - reduced ⇌ (R)-Glycerate + Nicotinamide adenine dinucleotide in the cytosol. Tartronate semialdehyde reductase (EC 1.1.1.60), encoded by k141_107_27 or k141_255_5.
- L-Galactonate + Nicotinamide adenine dinucleotide → H+ + Nicotinamide adenine dinucleotide - reduced + D-Tagaturonate in the cytosol. L-galactonate oxidoreductase (EC 1.1.1.), encoded by k141_149_54.
- D-Galacturonate ⇌ D-Tagaturonate in the cytosol. Glucuronate isomerase (D-galacturonate) (EC 5.3.1.12), encoded by k141_223_6.
- D-Altronate + Nicotinamide adenine dinucleotide ⇌ H+ + Nicotinamide adenine dinucleotide - reduced + D-Tagaturonate in the cytosol. Tagaturonate reductase (EC 1.1.1.58), encoded by k141_175_12.
- D-Galactonate → 2-Dehydro-3-deoxy-D-galactonate + H2O in the cytosol. Galactonate dehydratase (EC 4.2.1.140, 4.2.1.6), encoded by k141_225_17.
- 2-Dehydro-3-deoxy-D-galactonate + ATP → 2-Dehydro-3-deoxy-D-galactonate 6-phosphate + ADP + H+ in the cytosol. 2-dehydro-3-deoxygalactonokinase (EC 2.7.1.178, 2.7.1.58), encoded by k141_225_15.
- Beta D-Galactose → D-Galactose in the periplasm. Aldose-1-epimerase (EC 5.1.3.3), encoded by k141_294_126.
- H2O + Melibiose → D-Galactose + D-Glucose in the cytosol. A-galactosidase (melibiose) (EC 3.2.1.22), encoded by k141_282_13 or k141_294_61 or k141_49_81.
- ATP + D-Galactose ⇌ ADP + Alpha-D-Galactose 1-phosphate + H+ in the cytosol. Galactokinase (EC 2.7.1.6), encoded by k141_202_48 or k141_294_125.
- D-Glucarate → 5-Dehydro-4-deoxy-D-glucarate + H2O in the cytosol. Glucarate dehydratase (EC 4.2.1.40), encoded by k141_292_88 or k141_292_89.
- Galactitol 1-phosphate + Nicotinamide adenine dinucleotide ⇌ H+ + Nicotinamide adenine dinucleotide - reduced + D-Tagatose 6-phosphate in the cytosol. Galactitol-1-phosphate dehydrogenase (EC 1.1.1.251), encoded by k141_139_32 or k141_202_3 or k141_299_47 or k141_69_22.
- ATP + D-Tagatose 6-phosphate → ADP + H+ + D-Tagatose 1,6-biphosphate in the cytosol. Phosphofructokinase (EC 2.7.1.11, 2.7.1.144, 2.7.1.56), encoded by k141_11_18 or k141_245_2 or k141_55_32.
- Glycolate + Ubiquinone-8 → Glyoxylate + Ubiquinol-8 in the cytosol. Glycolate oxidase, encoded by k141_44_46 or (k141_44_44 and k141_44_45 and k141_44_46).
- Glycolate + Menaquinone 8 → Glyoxylate + Menaquinol 8 in the cytosol. Glycolate oxidase, encoded by k141_44_46 or (k141_44_44 and k141_44_45 and k141_44_46).
- 2-Demethylmenaquinone 8 + Glycolate → 2-Demethylmenaquinol 8 + Glyoxylate in the cytosol. Glycolate oxidase, encoded by k141_44_46 or (k141_44_44 and k141_44_45 and k141_44_46).
- 3-Phosphohydroxypyruvate + H2O → Hydroxypyruvate + Phosphate in the cytosol. 3-phosphohydroxypyruvate phosphatase, encoded by k141_55_121.
- H+ + Hydroxypyruvate + Nicotinamide adenine dinucleotide - reduced → (R)-Glycerate + Nicotinamide adenine dinucleotide in the cytosol. Hydroxypyruvate reductase (NADH) (EC 1.1.1.26, 1.1.1.29, 1.1.1.81), encoded by k141_113_17 or k141_212_4 or k141_231_111 or k141_292_62 or k141_78_14.
- H+ + Hydroxypyruvate + Nicotinamide adenine dinucleotide phosphate - reduced → (R)-Glycerate + Nicotinamide adenine dinucleotide phosphate in the cytosol. Hydroxypyruvate reductase (NADPH) (EC 1.1.1.79, 1.1.1.81), encoded by k141_113_17 or k141_231_111 or k141_78_14.
- Myo-Inositol + O2 ⇌ D-Glucuronate + H2O + H+ in the cytosol. Myo-Inositol:oxygen oxidoreductase (EC 1.13.99.1), encoded by k141_214_154.
- D-Glucuronate ⇌ D-Fructuronate in the cytosol. Glucuronate isomerase (D-glucuronate) (EC 5.3.1.12), encoded by k141_223_6.
- D-Mannonate + Nicotinamide adenine dinucleotide ⇌ D-Fructuronate + H+ + Nicotinamide adenine dinucleotide - reduced in the cytosol. Mannonate oxidoreductase (EC 1.1.1.57), encoded by k141_16_13 or k141_175_39.
- H2O + Lactose → D-Galactose + D-Glucose in the cytosol. B-galactosidase (EC 3.2.1.108, 3.2.1.23), encoded by k141_241_3 or k141_50_3 or k141_58_17.
- H2O + Lactose → D-Galactose + D-Glucose in the periplasm. B-galactosidase (EC 3.2.1.108, 3.2.1.23), encoded by k141_58_17.
- L-Lyxose → L-Xylulose in the cytosol. Lyxose isomerase (EC 5.3.1.-), encoded by k141_11_4.
- ATP + L-Xylulose → ADP + H+ + L-Xylulose 5-phosphate in the cytosol. L-xylulokinase (EC 2.7.1.53), encoded by k141_230_25 or k141_297_48.
- D-Malate + Nicotinamide adenine dinucleotide → CO2 + Nicotinamide adenine dinucleotide - reduced + Pyruvate in the cytosol. Malate decarboxylating oxidoreductase (decarboxylating) (EC 1.1.1.83), encoded by k141_55_108.
- H2O + 2(alpha-D-Mannosyl-6-phosphate)-D-glycerate → (R)-Glycerate + D-Mannose 6-phosphate in the cytosol. 2-O-alpha-mannosyl-6-phosphate-D-glycerate hydrolase (EC 3.2.1.170), no gene assigned.
- H2O + D-Mannose 6-phosphate → D-Mannose + Phosphate in the cytosol. Mannose 6-phosphate phosphatase, encoded by k141_117_58 or k141_225_12 or k141_294_57 or k141_55_36.
- ATP + D-Mannose → ADP + H+ + D-Mannose 6-phosphate in the cytosol. Hexokinase (D-mannose:ATP) (EC 2.7.1.1, 2.7.1.7), encoded by k141_231_25 or k141_241_46.
- D-Mannose 1-phosphate ⇌ D-Mannose 6-phosphate in the cytosol. Phosphomannomutase (EC 5.4.2.8), encoded by k141_202_45 or k141_62_47.
- H2O + 1-O-methyl-Beta-D-glucuronate → D-Glucuronate + Methanol in the cytosol. 1-O-Methyl-Beta-D-glucuronidase, encoded by k141_253_81.
- Methanol + Nicotinamide adenine dinucleotide ⇌ Formaldehyde + H+ + Nicotinamide adenine dinucleotide - reduced in the cytosol. Alcohol dehydrogenase (methanol) (EC 1.1.1.244), encoded by k141_230_11 or k141_241_15 or k141_55_41.
- D-Mannonate → 2-Dehydro-3-deoxy-D-gluconate + H2O in the cytosol. D-mannonate hydrolyase (EC 4.2.1.8), encoded by k141_16_12.
- 2-Oxobutanoate + Coenzyme A → Formate + Propanoyl-CoA in the cytosol. 2-Oxobutanoate formate lyase (EC 2.3.1.54), encoded by k141_118_15 or k141_295_60 or k141_51_6 or (k141_107_19 and k141_51_7) or (k141_118_15 and k141_118_16) or (k141_118_16 and k141_11_56) or (k141_51_6 and k141_51_7) or (k141_295_60 and k141_51_6 and k141_51_7).
- Formyl-CoA(4-) + Oxalate ⇌ Formate + Oxalyl-CoA in the cytosol. Formyl-CoA Transferase (EC 2.8.3.16), encoded by k141_181_2.
- H+ + Oxalyl-CoA → CO2 + Formyl-CoA(4-) in the cytosol. Oxalyl-CoA decarboxylase (EC 4.1.1.8), encoded by k141_181_3.
- H+ + Nicotinamide adenine dinucleotide phosphate - reduced + O2 + Phenylacetyl-CoA → H2O + Nicotinamide adenine dinucleotide phosphate + Ring 1,2-epoxyphenylacetyl-CoA in the cytosol. Ring 1,2-phenylacetyl-CoA epoxidase (NADPH), encoded by k141_294_4.
- Ring 1,2-epoxyphenylacetyl-CoA ⇌ 2-oxepin-2(3H)-ylideneacetyl-CoA in the cytosol. Ring 1,2-epoxyphenylacetyl-CoA isomerase (oxepin-CoA forming), encoded by k141_111_78.
- 2-oxepin-2(3H)-ylideneacetyl-CoA + 2 H2O + Nicotinamide adenine dinucleotide phosphate → 3-oxo-5,6-dehydrosuberyl-CoA + 2 H+ + Nicotinamide adenine dinucleotide phosphate - reduced in the cytosol. Oxepin-CoA hydrolase/ 3-oxo-5,6-dehydrosuberyl-CoA semialdehyde dehydrogenase (NADP+), no gene assigned.
- 3-oxo-5,6-dehydrosuberyl-CoA + Coenzyme A → 2,3-dehydroadipyl-CoA + Acetyl-CoA in the cytosol. 3-oxo-5,6-dehydrosuberyl-CoA thiolase (EC 2.3.1.223), encoded by k141_117_90 or (k141_111_78 and k141_117_90).
- 2,3-dehydroadipyl-CoA + H2O ⇌ (3S)-3-Hydroxyadipyl-CoA in the cytosol. 2,3-dehydroadipyl-CoA hydratase (EC 4.2.1.17), encoded by k141_111_157 or k141_117_91 or k141_297_75.
- Acetoacetate + Acetyl-CoA → Acetoacetyl-CoA + Acetate in the cytosol. Acetyl-CoA:acetoacetyl-CoA transferase (EC 2.8.3.8, 2.8.3.9), encoded by k141_253_2 or (k141_111_31 and k141_111_32).
- Acetyl-CoA + Hexanoate (n-C6:0) → Acetate + Hexanoyl-CoA (n-C6:0CoA) in the cytosol. Acetyl-CoA:hexanoate-CoA transferase (EC 2.8.3.8), encoded by k141_111_31 and k141_111_32.
- 6 H2O + Myo-Inositol hexakisphosphate → Myo-Inositol + 6 Phosphate in the periplasm. Phytase (periplasm), encoded by k141_231_145.
- H+ + D-Lactaldehyde + Nicotinamide adenine dinucleotide phosphate - reduced → (R)-Propane-1,2-diol + Nicotinamide adenine dinucleotide phosphate in the cytosol. Propane-1,2-diol:NADP+ 1-oxidoreductase (EC 1.1.1), encoded by k141_122_24 or k141_92_5.
- H+ + Nicotinamide adenine dinucleotide - reduced + O2 + Phenylpropanoate → Cis-3-(3-carboxyethyl)-3,5-cyclohexadiene-1,2-diol + Nicotinamide adenine dinucleotide in the cytosol. Phenylpropanoate Dioxygenase (EC 1.14.12.19), encoded by k141_295_17 and k141_295_18 and k141_295_19 and k141_295_21.
- Cis-3-(3-carboxyethyl)-3,5-cyclohexadiene-1,2-diol + Nicotinamide adenine dinucleotide → 3-(2,3-Dihydroxyphenyl)propanoate + H+ + Nicotinamide adenine dinucleotide - reduced in the cytosol. 2,3-dihydroxyphenylpropionate dehydrogenase (EC 1.3.1.87), encoded by k141_295_20.
- H2O + Alpha-D-Ribose 5-phosphate → Phosphate + D-Ribose in the periplasm. Ribose 5-phosphate phosphatase, encoded by k141_241_35 or k141_69_17.
- L-Rhamnose ⇌ L-Rhamnulose in the cytosol. L-rhamnose isomerase (EC 5.3.1.14), encoded by k141_11_4.
- ATP + L-Rhamnulose → ADP + H+ + L-Rhamnulose 1-phosphate in the cytosol. Rhamnulokinase (EC 2.7.1.5), encoded by k141_11_5.
- H2O + D-Ribulose 5-phosphate → Phosphate + D-Ribulose in the cytosol. Ribulose-5-Phosphate Phosphatase, encoded by k141_111_106.
- H2O + Sucrose → D-Fructose + D-Glucose in the cytosol. Sucrose hydrolyzing enzyme (EC 2.4.1.10, 2.4.1.4, 2.4.1.9, 3.2.1.10, 3.2.1.20, 3.2.1.26, 3.2.1.48), encoded by k141_219_12.
- ATP + D-Tagatose-1-phosphate → ADP + 3 H+ + D-Tagatose 1,6-biphosphate in the cytosol. D Tagatose 1 phosphate kinase, encoded by k141_55_32.
- L-tartrate → H2O + Oxaloacetate in the cytosol. L(+)-tartrate dehydratase (EC 4.2.1.32), encoded by k141_50_17 and k141_50_18.
- 2-Oxoglutarate + O2 + Taurine → Aminoacetaldehyde + CO2 + H+ + Sulfite + Succinate in the cytosol. Taurine dioxygenase (EC 1.14.11.17), encoded by k141_241_23.
- H2O + Trehalose → 2 D-Glucose in the periplasm. Alpha,alpha-trehalase (periplasm) (EC 3.2.1.28), encoded by k141_95_19.
- H2O + UDP-N-acetyl-D-galactosamine → N-Acetyl-D-galactosamine 1-phosphate + 2 H+ + UMP in the periplasm. UDP-N-acetyl-D-galactosamine pyrophosphohydrolase (periplasm) (EC 3.6.1.45), encoded by k141_206_3.
- N-Acetyl-D-galactosamine 1-phosphate + H2O → N-Acetyl-D-galactosamine + Phosphate in the periplasm. N-acetyl-D-galactosamine 1-phosphatase (periplasm) (EC 3.1.3.10), no gene assigned.
- H2O + UDP-N-acetyl-D-glucosamine → N-Acetyl-D-glucosamine 1-phosphate + 2 H+ + UMP in the periplasm. UDP-N-acetyl-D-glucosamine pyrophosphohydrolase (periplasm) (EC 3.6.1.45), encoded by k141_206_3.
- H2O + UDPgalactose → Alpha-D-Galactose 1-phosphate + 2 H+ + UMP in the periplasm. UDPgalactose pyrophosphohydrolase (EC 3.6.1.45), encoded by k141_206_3.
- Alpha-D-Galactose 1-phosphate + H2O → D-Galactose + Phosphate in the periplasm. D-galactose 1-phosphatase (EC 3.1.3.94), encoded by k141_231_132.
- H2O + UDPglucose → D-Glucose 1-phosphate + 2 H+ + UMP in the periplasm. UDPglucose pyrophosphohydrolase (EC 3.6.1.45, 3.6.1.8, 3.6.1.9), encoded by k141_206_3.
- H2O + UDP-D-glucuronate → D-Glucuronate 1-phosphate + 2 H+ + UMP in the periplasm. UDP-D-glucuronate pyrophosphohydrolase (periplasm), encoded by k141_206_3.
- H2O + Uridine → D-Ribose + Uracil in the cytosol. Uridine hydrolase (EC 3.2.2.3), encoded by k141_209_30 or k141_297_81 or k141_75_15.
- Flavin adenine dinucleotide oxidized + Pentanoyl-CoA ⇌ Flavin adenine dinucleotide reduced + Pent-2-enoyl-CoA in the cytosol. Acyl-CoA dehydrogenase (pentanoyl-CoA), encoded by k141_272_80 or k141_297_72.
- D-Xylose ⇌ D-Xylulose in the cytosol. Xylose isomerase (EC 5.3.1.5), encoded by k141_113_3.
- ATP + D-Xylulose → ADP + H+ + D-Xylulose 5-phosphate in the cytosol. Xylulokinase (EC 2.7.1.17), encoded by k141_113_4 or k141_297_48.
- Gamma-glutamyl-gamma-butyraldehyde + H2O + Nicotinamide adenine dinucleotide phosphate ⇌ Gamma-glutamyl-gamma aminobutyric acid + 2 H+ + Nicotinamide adenine dinucleotide phosphate - reduced in the cytosol. Gamma-glutamyl-gamma aminobutyric acid dehydrogenase (EC 1.2.1.-), encoded by k141_274_51.
- Gamma-glutamyl-gamma aminobutyric acid + H2O → 4-Aminobutanoate + L-Glutamate in the cytosol. Gamma-glutamyl-gamma-aminobutyric acid hydrolase (EC 3.5.1.94), encoded by k141_274_49.
- ATP + L-Glutamate + Putrescine → ADP + Gamma-glutamyl-putrescine + H+ + Phosphate in the cytosol. Gamma glutamyl putrescine synthase (EC 6.3.1.11), encoded by k141_274_48.
- Gamma-glutamyl-putrescine + H2O + O2 → Gamma-glutamyl-gamma-butyraldehyde + Hydrogen peroxide + Ammonium in the cytosol. Gamma glutamyl putrescine oxidase, encoded by k141_274_52.

Genes: k141_11_29, k141_122_23, k141_113_17, k141_241_9, k141_241_6, k141_292_31, k141_56_121, k141_213_5, k141_230_34, k141_175_24, k141_55_43, k141_56_56, k141_78_24, k141_253_2, k141_111_31, k141_111_32, k141_49_135, k141_289_25, k141_62_3, k141_297_81, k141_75_15, k141_107_39, k141_99_5, k141_230_11, k141_241_15, k141_55_41, k141_165_22, k141_171_10, k141_18_47, k141_230_13, k141_295_24, k141_118_12, k141_274_51, k141_6_33, k141_289_43, k141_55_55, k141_56_4, k141_122_17, k141_255_15, k141_92_5, k141_241_35, k141_56_34, k141_49_117, k141_49_110, k141_67_17, k141_67_18, k141_49_116, k141_223_7, k141_214_74, k141_62_5, k141_62_6, k141_292_74, k141_297_49, k141_49_12, k141_108_13, k141_111_30, k141_146_46, k141_171_21, k141_202_11, k141_274_32, k141_303_5, k141_303_9, k141_55_139, k141_295_17, k141_295_18, k141_295_19, k141_295_21, k141_209_30, k141_225_15, k141_109_6, k141_267_3, k141_303_6, k141_225_16, k141_111_157, k141_117_91, k141_297_75, k141_95_16, k141_95_17, k141_289_14, k141_289_13, k141_95_18, k141_295_20, k141_241_7, k141_111_60, k141_122_24, k141_272_91, k141_243_26, k141_149_31, k141_49_79, k141_56_113, k141_91_1, k141_111_106, k141_225_12, k141_294_57, k141_117_58, k141_292_73, k141_292_76, k141_49_6, k141_56_81, k141_181_2, k141_108_22, k141_295_12, k141_69_17, k141_299_55, k141_99_3, k141_62_76, k141_99_6, k141_231_132, k141_107_30, k141_11_66, k141_149_54, k141_225_17, k141_202_48, k141_294_125, k141_294_126, k141_282_13, k141_294_61, k141_49_81, k141_55_36, k141_274_49, k141_274_52, k141_274_48, k141_107_28, k141_292_88, k141_292_89, k141_139_32, k141_202_3, k141_299_47, k141_69_22, k141_11_51, k141_205_28, k141_214_168, k141_44_46, k141_44_44, k141_44_45, k141_11_28, k141_56_123, k141_113_4, k141_214_97, k141_22_32, k141_223_6, k141_231_25, k141_241_46, k141_165_17, k141_55_81, k141_241_8, k141_241_11, k141_255_6, k141_56_82, k141_55_121, k141_212_4, k141_231_111, k141_292_62, k141_78_14, k141_214_154, k141_230_24, k141_49_8, k141_241_3, k141_50_3, k141_58_17, k141_6_9, k141_292_77, k141_11_4, k141_230_4, k141_55_108, k141_202_44, k141_91_2, k141_16_13, k141_175_39, k141_297_72, k141_43_13, k141_207_35, k141_253_81, k141_274_22, k141_285_19, k141_294_110, k141_219_12, k141_214_75, k141_78_5, k141_78_7, k141_16_12, k141_118_15, k141_295_60, k141_51_6, k141_107_19, k141_51_7, k141_118_16, k141_11_56, k141_78_4, k141_181_3, k141_117_90, k141_111_78, k141_294_4, k141_11_18, k141_245_2, k141_55_32, k141_202_45, k141_214_169, k141_274_63, k141_299_51, k141_62_47, k141_99_16, k141_231_145, k141_107_20, k141_111_109, k141_118_9, k141_213_31, k141_149_29, k141_214_37, k141_111_110, k141_118_4, k141_146_4, k141_297_48, k141_214_43, k141_230_22, k141_297_50, k141_11_5, k141_11_3, k141_56_45, k141_175_12, k141_50_17, k141_50_18, k141_241_23, k141_107_41, k141_107_34, k141_165_13, k141_245_3, k141_213_32, k141_274_62, k141_159_3, k141_95_19, k141_107_27, k141_255_5, k141_206_3, k141_202_52, k141_294_123, k141_299_45, k141_294_124, k141_272_80, k141_230_23, k141_49_7, k141_113_3, k141_230_25